Plant polysaccharide degradation in Streptococcus mutans TCI 92
Subsystem of AGORA2 Streptococcus mutans TCI 92, a genome-scale metabolic model of Streptococcus mutans TCI 92, version 2.01. It holds 11 reactions and 5 genes.

1. UDP-apiose:apigenin 7-O-beta-D-glucoside 2-O-beta-D-apiofuranosyltransferase (ABGAFT)
   Apigenin 7-O-beta-D-glucoside + UDP-apiose <=> Apigenin 7-O-[beta-D-apiosyl-(1->2)-beta-D-glucoside] + H+ + UDP  (cytosol)
   Genes: K5K_RS0101310

2. Digalacturonate hydrolase (DGNTH)
   Digalacturonate + H2O <=> 2 D-Galacturonate  (cytosol)
   Genes: K5K_RS0103990

3. Inulin degradation by beta-2->1-fructanase (INULINASE)
   29 H2O + Chicory inulin => 29 D-Fructose + D-glucose  (cytosol)

4. Beta-2-1 fructan degradation, extracellular (KESTOASEe), EC 3.2.1.65
   2 H2O + Kestose (2 fru, 1 glc inulin-type fructo-oligosaccharide) => 2 D-Fructose + D-glucose  (extracellular space)

5. Beta-2-1 fructan degradation, extracellular (KESTOPTASEe), EC 3.2.1.65
   4 H2O + Kestopentaose (4 fru, 1 glc inulin-type fructo-oligosaccharide) => 4 D-Fructose + D-glucose  (extracellular space)

6. Beta-2-1 fructan degradation, extracellular (KESTOTTRASEe), EC 3.2.1.65
   3 H2O + Kestotetraose (3 fru, 1 glc inulin-type fructo-oligosaccharide) => 3 D-Fructose + D-glucose  (extracellular space)

7. a-galactosidase (stachyose) (STYSGH), EC 3.2.1.22
   H2O + Stachyose <=> D-Galactose + Raffinose  (cytosol)
   Genes: K5K_RS0103960 or WP_002279834.1

8. Raffinose galactohydrolase (RAFGH), EC 3.2.1.22
   H2O + Raffinose => D-Galactose + Sucrose  (cytosol)
   Genes: K5K_RS0103960 or WP_002279834.1

9. sucrose hydrolyzing enzyme (SUCR), EC 3.2.1.26
   H2O + Sucrose => D-Fructose + D-glucose  (cytosol)

10. raffinose hydrolyzing enzyme (RAFH), EC 3.2.1.26
   H2O + Raffinose => D-Fructose + Melibiose  (cytosol)
   Genes: K5K_RS0100375

11. a-galactosidase (melibiose) (GALS3), EC 3.2.1.22
   H2O + Melibiose => D-Galactose + D-glucose  (cytosol)
   Genes: WP_002279834.1 or K5K_RS0103960

Genes: K5K_RS0101310, K5K_RS0103990, WP_002279834.1, K5K_RS0103960, K5K_RS0100375